One subsystem of Path2Models BMID000000140524, a genome-scale metabolic model of Chitinophaga pinensis (strain ATCC 43595 / DSM 2588 / NCIB 11800 / UQM 2034): 12 reactions and 17 genes.
The model assigns no subsystems; reactions are grouped by the KEGG pathway of their KEGG reaction, so a group may be only a fragment of its pathway. Arrows are two-way because the pipeline did not curate directions.

reaction | equation | compartment | EC | gene rule | PMID
O3-acetyl-L-serine:hydrogen-sulfide 2-amino-2-carboxyethyltransferase | acetate + L-cysteine zwitterion <-> O-acetyl-L-serine zwitterion + hydrogen sulfide | intracellular | 2.5.1.47, 2.5.1.49, 2.5.1.65, 4.2.99.8 | Cpin_6440 or MetaCyc_GHYR_6528_MONOMER | -
acetyl-CoA:L-serine O-acetyltransferase | CoA + O-acetyl-L-serine zwitterion <-> acetyl-CoA(4-) + L-serine | intracellular | 2.3.1.30 | Cpin_6439 or MetaCyc_GHYR_6527_MONOMER | -
O4-succinyl-L-homoserine:hydrogen sulfide S-(3-amino-3-carboxypropyl)transferase | O-succinyl-L-homoserinate(1-) + hydrogen sulfide <-> homocysteine zwitterion + succinate(2-) | intracellular | 2.5.1.-, 2.5.1.48, 4.2.99.9 | Cpin_3732 | -
Hydrogen-sulfide:ferredoxin oxidoreductase | 8 H(+) + 3 reduced ferredoxin + HSO(3)(-) <-> 3 oxidized ferredoxin + 3 H2O + hydrogen sulfide | intracellular | 1.8.7.1 | Cpin_6617 or MetaCyc_GHYR_6709_MONOMER | -
hydrogen-sulfide:NADP+ oxidoreductase | 3 H2O + 3 NADP(+) + hydrogen sulfide <-> 3 H(+) + 3 NADPH + HSO(3)(-) | intracellular | 1.8.1.2, 1.8.2.2 | Cpin_6617 or MetaCyc_GHYR_6709_MONOMER | -
adenosine 3',5'-bisphosphate,sulfite:oxidized-thioredoxin oxidoreductase (3'-phosphoadenosine-5'-phosphosulfate -forming) | H(+) + thioredoxin disulfide + adenosine 3',5'-bisphosphate + HSO(3)(-) <-> thioredoxin + 3'-phosphoadenosine-5'-phosphosulfate | intracellular | 1.8.4.8 | Cpin_2026 or MetaCyc_GHYR_2080_MONOMER | -
ATP:adenylylsulfate 3'-phosphotransferase | H(+) + 3'-phosphoadenosine-5'-phosphosulfate + ADP <-> adenosine 5'-phosphosulfate + ATP | intracellular | 2.7.1.25 | Cpin_4119 or Cpin_5908 or MetaCyc_GHYR_4195_MONOMER or MetaCyc_GHYR_5992_MONOMER | -
ATP:sulfate adenylyltransferase | H(+) + ATP + sulfate <-> diphosphate(3-) + adenosine 5'-phosphosulfate | intracellular | 2.7.7.4 | Cpin_2024 or Cpin_2025 or MetaCyc_GHYR_2079_MONOMER or MetaCyc_GHYR_2078_MONOMER | -
3'-Phospho-5'-adenylyl sulfate 3'-phosphohydrolase | H2O + 3'-phosphoadenosine-5'-phosphosulfate <-> adenosine 5'-phosphosulfate + phosphate | intracellular | 3.1.3.7 | Cpin_4119 or Cpin_5908 | -
ADP:sulfate adenylyltransferase | H(+) + sulfate + ADP <-> adenosine 5'-phosphosulfate + phosphate | intracellular | 2.7.7.5 | Cpin_2024 or Cpin_2025 | -
Adenylylsulfate sulfohydrolase | H2O + adenosine 5'-phosphosulfate <-> 2 H(+) + AMP + sulfate | intracellular | 3.6.2.1 | Cpin_2024 or Cpin_2025 | -
hydrogen-sulfide:acceptor oxidoreductase | 3 H2O + hydrogen sulfide + an oxidized electron acceptor <-> 6 H(+) + AH2 + HSO(3)(-) | intracellular | 1.8.99.1 | Cpin_6617 | -

Genes: Cpin_2024, Cpin_2025, MetaCyc_GHYR_2079_MONOMER, MetaCyc_GHYR_2078_MONOMER, Cpin_4119, Cpin_5908, MetaCyc_GHYR_4195_MONOMER, MetaCyc_GHYR_5992_MONOMER, Cpin_3732, Cpin_6440, MetaCyc_GHYR_6528_MONOMER, Cpin_6439, MetaCyc_GHYR_6527_MONOMER, Cpin_6617, MetaCyc_GHYR_6709_MONOMER, Cpin_2026, MetaCyc_GHYR_2080_MONOMER

Subsystem: Sulfur metabolism